Central Metabolism in Paeniclostridium sordellii CBA7122
Subsystem of EMBL GEMs Paeniclostridium sordellii CBA7122, a genome-scale metabolic model of Paeniclostridium sordellii CBA7122. It holds 4 reactions and 8 genes.
The model file names no subsystems; reactions are grouped by the subsystem or pathway that their identifiers have in BiGG, VMH, KEGG or MetaCyc, so a group may be only a fragment of its pathway.

1. Isobutyryl-CoA mutase, EC 5.4.99.13
   Butanoyl-CoA <-> Isobutyryl-CoA  (cytosol)
   Genes: ATCC9714_RS05895 and ATCC9714_RS05890

2. Inositol 2-dehydrogenase, EC 1.1.1.18
   Myo-Inositol + NAD+ -> H+ + NADH + 2-Inosose  (cytosol)
   Genes: WP_057558165.1

3. 2-ketoglutarate ferredoxin oxidoreductase
   2-Oxoglutarate + CoA + Ferredoxin (oxidized form 4:2) -> CO2 + H+ + Succinyl-CoA + Ferredoxin (reduced form 4:2)  (cytosol)
   Genes: WP_021129371.1 and ATCC9714_RS09295 and WP_055331496.1 and WP_055331497.1

4. Pyruvate,phosphate dikinase., EC 2.7.9.1
   ATP + Phosphate + Pyruvate -> AMP + H+ + Phosphoenolpyruvate + Diphosphate  (cytosol)
   Genes: WP_057541753.1